# Carbon metabolism - Staphylococcus cohnii
KEGG pathway scoh01200
Organism: Staphylococcus cohnii (Prokaryotes > Bacteria > Bacilli > Staphylococcus)
Derived from the reference map by orthology, which does not show that the pathway is active here.
Only part of this genome's gene assignments is listed here.
Class: Pathway map

[Glycolysis (Embden-Meyerhof pathway), glucose => pyruvate (module M00001, complete in this genome)]
1) alpha-D-Glucose => alpha-D-Glucose 6-phosphate. Reaction R01786 or R02189 or R09085.
2) alpha-D-Glucose 6-phosphate <=> D-Fructose 6-phosphate (R13199, EC 5.3.1.9). Catalysed by glucose-6-phosphate isomerase: BZ166_00985.
3) D-Fructose 6-phosphate => D-Fructose 1,6-bisphosphate. ATP + D-Fructose 6-phosphate <=> ADP + D-Fructose 1,6-bisphosphate (R00756, EC 2.7.1.11). Catalysed by 6-phosphofructokinase 1: BZ166_09915.
4) D-Fructose 1,6-bisphosphate <=> Glycerone phosphate + D-Glyceraldehyde 3-phosphate (R01068, EC 4.1.2.13). Catalysed by fructose-bisphosphate aldolase, class I: BZ166_05625; fructose-bisphosphate aldolase, class II: BZ166_08280.
5) Glycerone phosphate <=> D-Glyceraldehyde 3-phosphate. D-Glyceraldehyde 3-phosphate <=> Glycerone phosphate (R01015, EC 5.3.1.1). Catalysed by triosephosphate isomerase (TIM): BZ166_01520.
6) D-Glyceraldehyde 3-phosphate <=> 3-Phospho-D-glyceroyl phosphate. D-Glyceraldehyde 3-phosphate + Orthophosphate + NAD+ <=> 3-Phospho-D-glyceroyl phosphate + NADH + H+ (R01061, EC 1.2.1.12). Catalysed by glyceraldehyde 3-phosphate dehydrogenase (phosphorylating): BZ166_01530.
7) 3-Phospho-D-glyceroyl phosphate <=> 3-Phospho-D-glycerate. Reaction R01512.
8) 3-Phospho-D-glycerate <=> 2-Phospho-D-glycerate. 2-Phospho-D-glycerate <=> 3-Phospho-D-glycerate (R01518, EC 5.4.2.11). Catalysed by 2,3-bisphosphoglycerate-dependent phosphoglycerate mutase: BZ166_03805, BZ166_06925.
9) 2-Phospho-D-glycerate <=> Phosphoenolpyruvate. 2-Phospho-D-glycerate <=> Phosphoenolpyruvate + H2O (R00658, EC 4.2.1.11). Catalysed by enolase 1/2/3: BZ166_01510.
10) Phosphoenolpyruvate => Pyruvate. Reaction R00200.

[Formaldehyde assimilation, ribulose monophosphate pathway (module M00345, complete in this genome)]
1) D-Ribulose 5-phosphate + Formaldehyde <=> D-arabino-Hex-3-ulose 6-phosphate (R05338, EC 4.1.2.43). Catalysed by 3-hexulose-6-phosphate synthase: BZ166_02680.
2) D-arabino-Hex-3-ulose 6-phosphate <=> D-Fructose 6-phosphate (R05339, EC 5.3.1.27). Catalysed by 6-phospho-3-hexuloisomerase: BZ166_02675.
3) D-Fructose 6-phosphate => D-Fructose 1,6-bisphosphate. Reaction R00756 (BZ166_09915), as in step 3 of module M00001.
4) D-Fructose 1,6-bisphosphate <=> D-Glyceraldehyde 3-phosphate. Reaction R01068 (BZ166_05625, BZ166_08280), as in step 4 of module M00001.

[Citrate cycle, first carbon oxidation, oxaloacetate => 2-oxoglutarate (module M00010, complete in this genome)]
1) Oxaloacetate + Acetyl-CoA <=> Citrate. Citrate + CoA <=> Acetyl-CoA + H2O + Oxaloacetate (R00351, EC 2.3.3.1). Catalysed by citrate synthase: BZ166_09930.
2) Citrate => Isocitrate. Citrate <=> cis-Aconitate + H2O (R01325, EC 4.2.1.3). Catalysed by aconitate hydratase: BZ166_11585. Then: Isocitrate <=> cis-Aconitate + H2O (R01900, EC 4.2.1.3). Catalysed by aconitate hydratase: BZ166_11585. Alternatively: Citrate <=> Isocitrate (R01324, EC 4.2.1.3). Catalysed by aconitate hydratase: BZ166_11585.
3) Isocitrate => 2-Oxoglutarate. Reaction R01899 then R00268 or R00267 or R00709.

[Phosphate acetyltransferase-acetate kinase pathway, acetyl-CoA => acetate (module M00579, complete in this genome)]
1) Acetyl-CoA <=> Acetyl phosphate. Acetyl-CoA + Orthophosphate <=> CoA + Acetyl phosphate (R00230, EC 2.3.1.8). Catalysed by phosphate acetyltransferase: BZ166_02595.
2) Acetyl phosphate <=> Acetate. ATP + Acetate <=> ADP + Acetyl phosphate (R00315, EC 2.7.2.1). Catalysed by acetate kinase: BZ166_09845.

[Glycine cleavage system (module M00621, partly present)]
1) Glycine + Lipoylprotein <=> [Protein]-S8-aminomethyldihydrolipoyllysine + CO2 (R03425, EC 1.4.4.2). Catalysed by glycine cleavage system P protein (glycine dehydrogenase) subunit 2: BZ166_10705.
2) [Protein]-S8-aminomethyldihydrolipoyllysine + Tetrahydrofolate <=> Dihydrolipoylprotein + 5,10-Methylenetetrahydrofolate + Ammonia (R04125, EC 2.1.2.10). Catalysed by glycine cleavage system T protein (aminomethyltransferase): BZ166_10695.
3) Dihydrolipoylprotein => Lipoylprotein. Dihydrolipoylprotein + NAD+ <=> Lipoylprotein + NADH + H+ (R03815, EC 1.8.1.4). Catalysed by dihydrolipoyl dehydrogenase: BZ166_00400.
4) From the substrate of step 2: Glycine + Tetrahydrofolate => Ammonia + 5,10-Methylenetetrahydrofolate. Glycine + Tetrahydrofolate + NAD+ <=> 5,10-Methylenetetrahydrofolate + Ammonia + CO2 + NADH + H+ (R01221, EC 1.4.1.27). Catalysed by glycine cleavage system P protein (glycine dehydrogenase) subunit 2: BZ166_10705; dihydrolipoyl dehydrogenase: BZ166_00400; glycine cleavage system T protein (aminomethyltransferase): BZ166_10695; glycine cleavage system H protein: BZ166_01275.

[Further reactions]
Acetyl-CoA => Malonyl-CoA. ATP + Acetyl-CoA + HCO3- <=> ADP + Orthophosphate + Malonyl-CoA (R00742, EC 6.4.1.2). Catalysed by acetyl-CoA carboxylase biotin carboxyl carrier protein: BZ166_10740.
Succinate <=> Fumarate. Quinone + Succinate <=> Hydroquinone + Fumarate (R02164, EC 1.3.5.1). Catalysed by succinate dehydrogenase flavoprotein subunit: BZ166_00170.
Acetoacetyl-CoA <=> Acetyl-CoA. 2 Acetyl-CoA <=> CoA + Acetoacetyl-CoA (R00238, EC 2.3.1.9). Catalysed by acetyl-CoA C-acetyltransferase: BZ166_02665, BZ166_06250.
Acetyl-CoA <=> Pyruvate. 2 Reduced ferredoxin + Acetyl-CoA + CO2 + 2 H+ <=> 2 Oxidized ferredoxin + Pyruvate + CoA (R01196, EC 1.2.7.11). Catalysed by 2-oxoglutarate/2-oxoacid ferredoxin oxidoreductase subunit beta: BZ166_11860.
Oxaloacetate <=> (S)-Malate. (S)-Malate + NAD+ <=> Oxaloacetate + NADH + H+ (R00342, EC 1.1.1.37). Catalysed by malate dehydrogenase: BZ166_02095.
D-Erythrose 4-phosphate + Glycerone phosphate => Sedoheptulose 1,7-bisphosphate. Sedoheptulose 1,7-bisphosphate <=> Glycerone phosphate + D-Erythrose 4-phosphate (R01829, EC 4.1.2.13). Catalysed by fructose-bisphosphate aldolase, class I: BZ166_05625; fructose-bisphosphate aldolase, class II: BZ166_08280.
D-Ribose 5-phosphate <=> D-Ribulose 5-phosphate (R01056, EC 5.3.1.6). Catalysed by ribose 5-phosphate isomerase B: BZ166_07070.
Pyruvate => Oxaloacetate. ATP + Pyruvate + HCO3- <=> ADP + Orthophosphate + Oxaloacetate (R00344, EC 6.4.1.1). Catalysed by pyruvate carboxylase: BZ166_00310.
Succinyl-CoA <=> 2-Oxoglutarate. 2 Reduced ferredoxin + Succinyl-CoA + CO2 + 2 H+ <=> 2 Oxidized ferredoxin + 2-Oxoglutarate + CoA (R01197, EC 1.2.7.11, 1.2.7.3). Catalysed by 2-oxoglutarate/2-oxoacid ferredoxin oxidoreductase subunit beta: BZ166_11860.
Hydrogen peroxide => Oxygen. 2 Hydrogen peroxide <=> Oxygen + 2 H2O (R00009, EC 1.11.1.6). Catalysed by catalase: BZ166_11670.
Glycine => L-Serine. 5,10-Methylenetetrahydrofolate + Glycine + H2O <=> Tetrahydrofolate + L-Serine (R00945, EC 2.1.2.1). Catalysed by glycine hydroxymethyltransferase: BZ166_08340.
Acetate => Acetyl-CoA. ATP + Acetate + CoA <=> AMP + Diphosphate + Acetyl-CoA (R00235, EC 6.2.1.1). Catalysed by acetyl-CoA synthetase: BZ166_04075, BZ166_09730.
2-Dehydro-3-deoxy-6-phospho-D-gluconate <=> D-Glyceraldehyde 3-phosphate + Pyruvate (R05605, EC 4.1.2.14). Catalysed by 2-dehydro-3-deoxyphosphogluconate aldolase / (4S)-4-hydroxy-2-oxoglutarate aldolase: BZ166_06625.
Oxaloacetate => Phosphoenolpyruvate. ATP + Oxaloacetate <=> ADP + Phosphoenolpyruvate + CO2 (R00341, EC 4.1.1.49). Catalysed by phosphoenolpyruvate carboxykinase (ATP): BZ166_09480.
Pyruvate => Acetyl-CoA. Pyruvate + CoA + NAD+ <=> Acetyl-CoA + CO2 + NADH + H+ (R00209, EC 1.2.1.104). Catalysed by pyruvate dehydrogenase E1 component subunit alpha: BZ166_00415; dihydrolipoyl dehydrogenase: BZ166_00400.
2-Oxoglutarate => Succinyl-CoA. 2-Oxoglutarate + CoA + NAD+ <=> Succinyl-CoA + CO2 + NADH + H+ (R08549, EC 1.2.1.105). Catalysed by dihydrolipoyl dehydrogenase: BZ166_00400.
alpha-D-Glucose 6-phosphate <=> beta-D-Fructose 6-phosphate (R02740, EC 5.3.1.9). Catalysed by glucose-6-phosphate isomerase: BZ166_00985.
L-Serine => Ammonia + Pyruvate. L-Serine <=> Pyruvate + Ammonia (R00220, EC 4.3.1.17). Catalysed by L-serine dehydratase: BZ166_03750, BZ166_03755.
D-Gluconic acid => 6-Phospho-D-gluconate. ATP + D-Gluconic acid <=> ADP + 6-Phospho-D-gluconate (R01737, EC 2.7.1.12). Catalysed by gluconokinase: BZ166_06585.

[Modules complete in this genome]
Formaldehyde assimilation, ribulose monophosphate pathway (M00345)
Citrate cycle, first carbon oxidation, oxaloacetate => 2-oxoglutarate (M00010)
Glycolysis, core module involving three-carbon compounds (M00002)
Glycolysis (Embden-Meyerhof pathway), glucose => pyruvate (M00001)
Phosphate acetyltransferase-acetate kinase pathway, acetyl-CoA => acetate (M00579)
Pentose phosphate pathway, archaea, fructose-6P => ribose-5P (M00580)
